One subsystem of halo_keggmodel_50 (Halo-GEM), a genome-scale metabolic model of an organism that the file does not name: 7 reactions and 12 genes.

- Acceptor + Citronellyl-CoA → Reduced acceptor + Geranoyl-CoA in the system. rxn07878 (EC 1.3.99.-), encoded by TD01GL001317. Included by getKEGGModelFromOrganism (using HMMs)
- ATP + HCO3- + Geranoyl-CoA → ADP + Orthophosphate + 3-(4-Methylpent-3-en-1-yl)pent-2-enedioyl-CoA in the system. geranoyl-CoA:carbon-dioxide ligase (ADP-forming) (EC 6.4.1.5), encoded by TD01GL002205 or TD01GL002043. Included by getKEGGModelFromOrganism (using HMMs)
- 3-Hydroxy-3-(4-methylpent-3-en-1-yl)glutaryl-CoA → Acetate + 7-Methyl-3-oxo-6-octenoyl-CoA in the system. 3-hydroxy-3-(4-methylpent-3-en-1-yl)glutaryl-CoA acetate-lyase (7-methyl-3-oxooct-6-enoyl-CoA-forming) (EC 4.1.3.4, 4.1.3.26), encoded by TD01GL002206. Included by getKEGGModelFromOrganism (using HMMs)
- CoA + 7-Methyl-3-oxo-6-octenoyl-CoA → Acetyl-CoA + 5-Methylhex-4-enoyl-CoA in the system. 7-methyl-3-oxo-6-octenoyl-CoA:acetyl-CoA C-acyltransferase (EC 2.3.1.16), encoded by TD01GL001318 or TD01GL001328 or TD01GL000275. Included by getKEGGModelFromOrganism (using HMMs)
- H2O + (2E)-5-Methylhexa-2,4-dienoyl-CoA → 3-Hydroxy-5-methylhex-4-enoyl-CoA in the system. 3-hydroxy-5-methylhex-4-enoyl-CoA hydro-lyase (EC 4.2.1.17), encoded by TD01GL001327 or TD01GL003529 or TD01GL003625 or TD01GL000569 or TD01GL002194. Included by getKEGGModelFromOrganism (using HMMs)
- NAD+ + 3-Hydroxy-5-methylhex-4-enoyl-CoA → NADH + H+ + 5-Methyl-3-oxo-4-hexenoyl-CoA in the system. 3-hydroxy-5-methylhex-4-enoyl-CoA:NAD+ oxidoreductase (EC 1.1.1.35), encoded by TD01GL001327. Included by getKEGGModelFromOrganism (using HMMs)
- CoA + 5-Methyl-3-oxo-4-hexenoyl-CoA → Acetyl-CoA + 3-Methylcrotonyl-CoA in the system. 3-methylcrotonyl-CoA:acetyl-CoA C-acyltransferase (EC 2.3.1.16), encoded by TD01GL001318 or TD01GL001328 or TD01GL000275. Included by getKEGGModelFromOrganism (using HMMs)

Subsystem: Geraniol degradation